AGORA 1.03 Bacteroides sp. 3_1_19: Methionine and cysteine metabolism
Organism: Bacteroides sp. 3_1_19
14 reactions and 16 genes.

- S-Adenosyl-L-homocysteine + H2O <-> Adenosine + L-homocysteine in the cytosol. Adenosylhomocysteinase, encoded by 469592.4.peg.4050.
- O-Acetyl-L-homoserine + Reduced thioredoxin + thiosulfate(2-) <-> acetate + H+ + L-homocysteine + Sulfite + Oxidized thioredoxin in the cytosol. O-Acetyl-L-homoserine acetate-lyase, encoded by 469592.4.peg.3297 or 469592.4.peg.659.
- O-Acetyl-L-serine + Reduced thioredoxin + thiosulfate(2-) <-> acetate + L-cysteine + H+ + Sulfite + Oxidized thioredoxin in the cytosol. cysteine synthase (Thiosulfate), encoded by 469592.4.peg.1741.
- L-homocysteine + L-serine -> L-cystathionine + H2O in the cytosol. Cystathionine Beta-Synthase (EC 4.2.1.22), no gene assigned.
- L-cystathionine + H2O -> 2-Oxobutanoate + L-cysteine + Ammonium in the cytosol. Cystathionine G-Lyase (EC 4.4.1.1), no gene assigned.
- L-cystathionine + H2O -> L-homocysteine + Ammonium + pyruvate in the cytosol. cystathionine b-lyase (EC 4.4.1.8), encoded by 469592.4.peg.1753.
- 5-Methyltetrahydrofolate + L-homocysteine -> H+ + L-methionine + 5,6,7,8-Tetrahydrofolate in the cytosol. Methionine Synthase (EC 2.1.1.13), encoded by 469592.4.peg.3686.
- ATP + H2O + L-methionine -> S-Adenosyl-L-methionine + phosphate + Diphosphate in the cytosol. Methionine Adenosyltransferase (EC 2.5.1.6), encoded by 469592.4.peg.1943.
- O-Acetyl-L-homoserine + Hydrogen sulfide -> acetate + H+ + L-homocysteine in the cytosol. O-acetylhomoserine (thiol)-lyase (EC 2.5.1.49), encoded by 469592.4.peg.3297 or 469592.4.peg.659.
- L-homoserine + Succinyl-CoA -> CoA + O-Succinyl-L-homoserine in the cytosol. homoserine O-succinyltransferase (EC 2.3.1.46), encoded by 469592.4.peg.2636.
- Hydrogen sulfide + O-Succinyl-L-homoserine -> H+ + L-homocysteine + Succinate in the cytosol. O-succinylhomoserine lyase (H2S), irreversible (EC 2.5.1.-, 2.5.1.48), encoded by 469592.4.peg.3297 or 469592.4.peg.659.
- Acetyl-CoA + L-serine -> O-Acetyl-L-serine + CoA in the cytosol. Serine acetyltransferase (EC 2.3.1.30), encoded by 469592.4.peg.1814 or 469592.4.peg.2122 or 469592.4.peg.2126 or 469592.4.peg.2436 or 469592.4.peg.283 or 469592.4.peg.3870 or 469592.4.peg.956.
- O-Acetyl-L-serine + Hydrogen sulfide -> acetate + L-cysteine + H+ in the cytosol. cysteine synthase (EC 2.5.1.47, 2.5.1.65), encoded by 469592.4.peg.1741.
- L-serine -> Ammonium + pyruvate in the cytosol. L-Serine Ammonia-Lyase Ec:4.3.1.17, encoded by 469592.4.peg.2855.